ModelinRefCondition_lipidX_c (bgoli/cbmpy-dev): Threonine and Lysine Metabolism
Organism: an organism or community that the file does not name
10 reactions.
The model file names no subsystems; reactions are grouped by the subsystem or pathway that their identifiers have in BiGG, VMH, KEGG or MetaCyc, so a group may be only a fragment of its pathway.

1. homoserine kinase (HSK), EC 2.7.1.39
   ATP + L-Homoserine -> ADP + H+ + O-Phospho-L-homoserine  (cytosol)

2. threonine synthase (THRS), EC 4.2.3.1
   H2O + O-Phospho-L-homoserine -> Phosphate + L-Threonine  (cytosol)

3. succinyl-diaminopimelate desuccinylase (SDPDS), EC 3.5.1.18
   H2O + N-Succinyl-LL-2,6-diaminoheptanedioate -> LL-2,6-Diaminoheptanedioate + Succinate  (cytosol)

4. diaminopimelate epimerase (DAPE), EC 5.1.1.7
   LL-2,6-Diaminoheptanedioate <-> meso-2,6-Diaminoheptanedioate  (cytosol)

5. diaminopimelate decarboxylase (DAPDC), EC 4.1.1.20
   H+ + meso-2,6-Diaminoheptanedioate -> CO2 + L-Lysine  (cytosol)

6. lysine decarboxylase (LYSDC), EC 4.1.1.18
   H+ + L-Lysine -> CO2 + 1,5-Diaminopentane  (cytosol)

7. succinyldiaminopimelate transaminase (SDPTA), EC 2.6.1.17
   2-Oxoglutarate + N-Succinyl-LL-2,6-diaminoheptanedioate <-> L-Glutamate + N-Succinyl-2-L-amino-6-oxoheptanedioate  (cytosol)

8. dihydrodipicolinate synthase (DHDPS)
   Pyruvate + L-Aspartate 4-semialdehyde -> H+ + 2 H2O + 2,3-Dihydrodipicolinate  (cytosol)

9. dihydrodipicolinate reductase (NADPH) (DHDPRy), EC 1.3.1.26
   H+ + NADPH + 2,3-Dihydrodipicolinate -> NADP+ + 2,3,4,5-Tetrahydrodipicolinate  (cytosol)

10. tetrahydrodipicolinate succinylase (THDPS), EC 2.3.1.117
   H2O + 2,3,4,5-Tetrahydrodipicolinate + Succinyl-CoA -> CoA + N-Succinyl-2-L-amino-6-oxoheptanedioate  (cytosol)